One subsystem of RA7 (SystemsBioinformatics/pub-data), a genome-scale metabolic model of Pseudomonas putida KT2440: 3 reactions and 4 genes.

- ferroheme b + 2 H+ <-> Fe2+ + protoporphyrin IX in the system. ferrochelatase;protoporphyrin ferrochelatase;deferrochelatase (EC 4.99.1.1), encoded by PP_0744 or PP_3248.
- 4 H+ + uroporphyrinogen-III -> 4 CO2 + coproporphyrinogen III in the system. uroporphyrinogen decarboxylase;uroporphyrinogen-III decarboxylase;uroporphyrinogen III decarboxylase (EC 4.1.1.37), encoded by PP_5074.
- coproporphyrinogen III + oxygen + 2 H+ -> 2 CO2 + protoporphyrinogen IX + 2 H2O in the system. coproporphyrinogen III oxidase;coproporphyrinogen-III oxidase (EC 1.3.3.3), encoded by PP_0073.

Genes: PP_0744, PP_3248, PP_5074, PP_0073

Subsystem: heme b biosynthesis I (aerobic)